Propanoate metabolism in Bifidobacteriaceae bacterium GH005
Subsystem of 2026092.4 (emmamglass/bacterialvaginosis_interactions), a genome-scale metabolic model of Bifidobacteriaceae bacterium GH005. It holds 4 reactions and 4 genes.
The model file names no subsystems; reactions are grouped by the subsystem or pathway that their identifiers have in BiGG, VMH, KEGG or MetaCyc, so a group may be only a fragment of its pathway.
The model names genes by KEGG entries, such as gva:HMPREF0424_0623. These are probably homologs, not this organism's own genes.

reaction | equation | compartment | EC | gene rule | PMID
rxn28091_c: ATP:propanoate phosphotransferase | Propionate + ATP ⇌ Propionyl phosphate + ADP | cytosol | 2.7.2.1, 2.7.2.15 | gva:HMPREF0424_0623 | -
rxn28107_c: PTAALT-RXN | Phosphate + Propionyl-CoA ⇌ CoA + Propionyl phosphate | cytosol | 2.3.1.-, 2.3.1.222, 2.3.1.8 | gva:HMPREF0424_0624 | -
rxn00741_c: 2-Hydroxybutyrate:NAD+ oxidoreductase | 2-Hydroxybutyrate + NAD ⇌ NADH + H+ + 2-Oxobutyrate | cytosol | 1.1.1.27 | gva:HMPREF0424_0663 | -
rxn35425_c: 2-Oxobutanoate formate lyase | CoA + 2-Oxobutyrate ⇌ Formate + Propionyl-CoA | cytosol | 2.3.1.-, 2.3.1.54 | gva:HMPREF0424_0886 | -